Cardiolipin Biosynthesis CL(i-12:0/a-17:0/i-17:0/i-16:0) (SMP0050299, PW051207)

Organism: Homo sapiens
Category: Disease

Steps
1. NADH + Dihydroxyacetone phosphate + Hydrogen Ion => NAD + Glycerol 3-phosphate; catalysed by Glycerol-3-phosphate dehydrogenase [NAD(+)], cytoplasmic (GPD1)
2. Isododecanoyl-CoA + Glycerol 3-phosphate => Coenzyme A + LPA(i-12:0/0:0); catalysed by Glycerol-3-phosphate acyltransferase 1, mitochondrial (GPAM)
3. LPA(i-12:0/0:0) + Anteisoheptadecanoyl-CoA => Coenzyme A + PA(i-12:0/a-17:0); catalysed by 1-acyl-sn-glycerol-3-phosphate acyltransferase epsilon (AGPAT5)
4. Cytidine triphosphate + PA(i-12:0/a-17:0) => CDP-DG(i-12:0/a-17:0) + Pyrophosphate; catalysed by Phosphatidate cytidylyltransferase 2 (CDS2); EC 2.7.7.41
5. CDP-DG(i-12:0/a-17:0) + Glycerol 3-phosphate => Cytidine monophosphate + PGP(i-12:0/a-17:0); catalysed by CDP-diacylglycerol--glycerol-3-phosphate 3-phosphatidyltransferase, mitochondrial (PGS1); EC 2.7.8.5
6. Water + PGP(i-12:0/a-17:0) => Phosphate + PG(i-12:0/a-17:0); catalysed by Phosphatidylglycerophosphatase and protein-tyrosine phosphatase 1 (PTPMT1)
7. CDP-DG(i-17:0/i-16:0) + PG(i-12:0/a-17:0) => Cytidine monophosphate + CL(i-12:0/a-17:0/i-17:0/i-16:0); catalysed by Cardiolipin synthase (CRLS1)

Linked pathways
Glycolysis via Dihydroxyacetone phosphate

Proteins
Phosphatidate cytidylyltransferase 2 (CDS2, O95674); Cardiolipin synthase (CRLS1, Q9UJA2); CDP-diacylglycerol--glycerol-3-phosphate 3-phosphatidyltransferase, mitochondrial (PGS1, Q32NB8); Glycerol-3-phosphate acyltransferase 1, mitochondrial (GPAM, Q9HCL2); Glycerol-3-phosphate dehydrogenase [NAD(+)], cytoplasmic (GPD1, P21695); Phosphatidylglycerophosphatase and protein-tyrosine phosphatase 1 (PTPMT1, Q8WUK0); 1-acyl-sn-glycerol-3-phosphate acyltransferase epsilon (AGPAT5, Q9NUQ2)

Metabolites
Anteisoheptadecanoyl-CoA; CDP-DG(i-12:0/a-17:0); CDP-DG(i-17:0/i-16:0); CL(i-12:0/a-17:0/i-17:0/i-16:0); Coenzyme A; Cytidine monophosphate; Cytidine triphosphate; Dihydroxyacetone phosphate; Glycerol 3-phosphate; Hydrogen Ion; Isododecanoyl-CoA; LPA(i-12:0/0:0); NAD; NADH; PA(i-12:0/a-17:0); PG(i-12:0/a-17:0); PGP(i-12:0/a-17:0); Phosphate; Pyrophosphate; Water

Summary
Cardiolipin (CL) is an important component of the inner mitochondrial membrane where it constitutes about 20% of the total lipid composition. It is essential for the optimal function of numerous enzymes that are involved in mitochondrial energy metabolism. (Wikipedia) Cardiolipin biosynthesis occurs mainly in the mitochondria, but there also exists an alternative synthesis route for CDP-diacylglycerol that takes place in the endoplasmic reticulum. This second route may supplement this pathway. All membrane-localized enzymes are coloured dark green in the image. First, dihydroxyacetone phosphate (or glycerone phosphate) from glycolysis is used by the cytosolic enzyme glycerol-3-phosphate dehydrogenase [NAD(+)] to synthesize sn-glycerol 3-phosphate. Second, the mitochondrial outer membrane enzyme glycerol-3-phosphate acyltransferase esterifies an acyl-group to the sn-1 position of sn-glycerol 3-phosphate to form 1-acyl-sn-glycerol 3-phosphate (lysophosphatidic acid or LPA). Third, the enzyme 1-acyl-sn-glycerol-3-phosphate acyltransferase converts LPA into phosphatidic acid (PA or 1,2-diacyl-sn-glycerol 3-phosphate) by esterifying an acyl-group to the sn-2 position of the glycerol backbone. PA is then transferred to the inner mitochondrial membrane to continue cardiolipin synthesis. Fourth, magnesium-dependent phosphatidate cytidylyltransferase catalyzes the conversion of PA into CDP-diacylglycerol. Fifth, CDP-diacylglycerol--glycerol-3-phosphate 3-phosphatidyltransferase synthesizes phosphatidylglycerophosphate (PGP). Sixth, phosphatidylglycerophosphatase and protein-tyrosine phosphatase dephosphorylates PGP to form phosphatidylglycerol (PG). Last, cardiolipin synthase catalyzes the synthesis of cardiolipin by transferring a phosphatidyl group from a second CDP-diacylglycerol to PG. It requires a divalent metal cation cofactor. Newly synthesized cardiolipins undergo remodeling, a process carried out by the enzyme tafazzin. A mutated tafazzin gene disrupts this post-synthetic remodeling and causes Barth syndrome (BTHS), an X-linked human disease (PMID: 16973164). BTHS patients seem to lack acyl specificity and consequently, many potential cardiolipin species can exist (PMID: 16226238).

References
PMID 16678169, PMID 21173190, PMID 22409430, PMID 18238778, PMID 16460752, PMID 24549054, PMID 7772607, PMID 14702039, PMID 17974005